1249615.4 (emmamglass/PATHGENN): phytyl diphosphate biosynthesis
Organism: Mycobacterium tuberculosis K
3 reactions and 1 gene.
The model file names no subsystems; reactions are grouped by the subsystem or pathway that their identifiers have in BiGG, VMH, KEGG or MetaCyc, so a group may be only a fragment of its pathway.
The model names genes by KEGG entries, such as amv:ACMV_18910. These are probably homologs, not this organism's own genes.

reaction | equation | compartment | EC | gene rule | PMID
RXN-7658 | NADPH + H+ + Geranylgeranyl diphosphate ⇌ Dihydrogeranylgeranyl diphosphate + NADP | cytosol | 1.3.1.- | amv:ACMV_18910 | -
RXN-7659 | NADPH + H+ + Dihydrogeranylgeranyl diphosphate ⇌ NADP + Tetrahydrogeranylgeranyl diphosphate | cytosol | 1.3.1.- | amv:ACMV_18910 | -
RXN-7660 | Tetrahydrogeranylgeranyl diphosphate + NADPH + H+ ⇌ NADP + Phytyl diphosphate | cytosol | 1.3.1.- | amv:ACMV_18910 | -